Organism: Aeromonas media WS
Category: Metabolite Pathway / Metabolic
Propagated by homology from SMP0000814

## Description
E. coli is able to utilize L-ascorbate (vitamin C) as the sole source of carbon under anaerobic and aerobic conditions. Ascorbic acid in the cytoplasm is processed through a spontaneous reaction with a hydrogen ion and hydrogen peroxide, producing water, dehydroascorbic acid and ascorbic acid. Dehydroascorbic acid reacts with water spontaneously producing an isomer, dehydroascorbate (bicyclic form). The compound then loses a hydrogen ion resulting in a 2,3-Diketo-L-gulonate which is then reduced through a NADH dependent 2,3 diketo-L-gulonate reductase, releasing a NAD and 3-Dehydro-L-gulonate. 3-Dehydro-L-gulonate is phosphorylated through an ATP mediated L-xylulose/3-keto-L-gulonate kinase resulting in an ADP, hydrogen ion and a 3-Keto-L-gulonate 6 phosphate. L-ascorbate can also be imported and converted to L-ascorbate-6-phosphate by the L-ascorbate PTS transporter. L-ascorbate-6-phosphate reacts with a probable L-ascorbate-6-phosphate lactonase ulaG, resulting in a 3-keto-L-gulonate 6-phosphate. The compound 3-keto-L-gulonate 6-phosphate can then be processed aerobically or anaerobically. Aerobic: 3-keto-L-gulonate 6-phosphate is decarboxylated by a 3-keto-L-gulonate-6-phosphate decarboxylase ulaD, releasing carbon dioxide and L-xylulose-5-phosphate, which is then changed into an isomer by L-ribulose-5-phosphate 3-epimerase ulaE, resulting in L-ribulose 5-phosphate. The product also changes into a different isomer through a L-ribulose-5-phosphate 4-epimerase ulaF resulting in Xylulose 5-phosphate, which is finally used as part of the pentose phosphate pathway. Anaerobic: 3-keto-L-gulonate 6-phosphate is decarboxylated by 3-keto-L-gulonate 6-phosphate decarboxylase sgbH, releasing carbon dioxide and L-xylulose-5-phosphate, which is changed into an isomer by predicted L-xylulose 5-phosphate 3-epimerase, resulting in L-ribulose 5-phosphate. The product again changes into a different isomer through a L-ribulose-5-phosphate 4-epimerase resulting in Xylulose 5-phosphate. Xylulose 5-phosphate then continues as part of the pentose phosphate pathway. Expression of the ula regulon is regulated by the L-ascorbate 6-phosphate-binding repressor UlaR and by cAMP-CRP. Under aerobic conditions, metabolism of L-ascorbate is hindered by the special reactivity and toxicity of this compound in the presence of oxygen.

Pathway: Ascorbate Metabolism (SMP0382762)